One subsystem of BIN_15 (celawson87/reverseEcology), a genome-scale metabolic model of an organism or community that the file does not name: 16 reactions and 21 genes.
The model file names no subsystems; reactions are grouped by the subsystem or pathway that their identifiers have in BiGG, VMH, KEGG or MetaCyc, so a group may be only a fragment of its pathway.

1. L-Homoserine:NADP+ oxidoreductase, EC 1.1.1.3
   L-Homoserine + NADP <=> H+ + L-Aspartate4-semialdehyde + NADPH  (cytosol)
   Genes: BIN_15_CDS_3480

2. L-Homoserine:NAD+ oxidoreductase, EC 1.1.1.3
   NAD + L-Homoserine <=> H+ + L-Aspartate4-semialdehyde + NADH  (cytosol)
   Genes: BIN_15_CDS_3480

3. D-Glycerate:NADP+ 2-oxidoreductase, EC 1.1.1.26, 1.1.1.29, 1.1.1.81
   Glycerate + NAD <=> H+ + Hydroxypyruvate + NADH  (cytosol)
   Genes: BIN_15_CDS_2430

4. D-Glycerate:NADP+ 2-oxidoreductase, EC 1.1.1.79, 1.1.1.81
   Glycerate + NADP <=> Hydroxypyruvate + NADPH + H+  (cytosol)
   Genes: BIN_15_CDS_2430

5. Aminoacetone:oxygen oxidoreductase(deaminating)(flavin-containing), EC 1.4.3.21, 1.4.3.4
   Aminoacetone + O2 + H2O => H2O2 + NH3 + 2-Oxopropanal  (cytosol)
   Genes: BIN_15_CDS_3549

6. Trimethylaminoacetate:L-homosysteine S-methyltransferase, EC 2.1.1.5
   Homocysteine + BET => L-Methionine + Dimethylglycine  (cytosol)
   Genes: BIN_15_CDS_3277

7. ATP:L-homoserine O-phosphotransferase, EC 2.7.1.39
   ATP + L-Homoserine <=> O-Phospho-L-homoserine + ADP  (cytosol)
   Genes: BIN_15_CDS_1905

8. O-Phospho-L-homoserine phospho-lyase (adding water), EC 4.2.3.1, 4.2.99.2
   O-Phospho-L-homoserine + H2O => H+ + Phosphate + L-Threonine  (cytosol)
   Genes: BIN_15_CDS_3355 or BIN_15_CDS_3356 or BIN_15_CDS_3479

9. L-threonine ammonia-lyase, EC 4.3.1.19
   L-Threonine => NH3 + 2-Oxobutyrate  (cytosol)
   Genes: BIN_15_CDS_2353 or BIN_15_CDS_2352

10. 5,10-Methylenetetrahydrofolate:glycine hydroxymethyltransferase, EC 2.1.2.1
   Glycine + 5-10-Methylenetetrahydrofolate + H2O <=> Tetrahydrofolate + L-Serine  (cytosol)
   Genes: BIN_15_CDS_2631 or BIN_15_CDS_2959

11. L-Serine hydro-lyase (adding indoleglycerol-phosphate), EC 4.2.1.20
   Indoleglycerol phosphate + L-Serine => L-Tryptophan + Glyceraldehyde3-phosphate + H2O  (cytosol)
   Genes: BIN_15_CDS_3016 and BIN_15_CDS_3017

12. ATP:L-aspartate 4-phosphotransferase, EC 2.7.2.4
   L-Aspartate + H+ + ATP <=> 4-Phospho-L-aspartate + ADP  (cytosol)
   Genes: BIN_15_CDS_2299

13. L-Aspartate-4-semialdehyde:NADP+ oxidoreductase (phosphorylating), EC 1.2.1.11
   NADPH + 4-Phospho-L-aspartate => L-Aspartate4-semialdehyde + NADP + Phosphate  (cytosol)
   Genes: BIN_15_CDS_2301

14. ATP:(R)-glycerate 3-phosphotransferase, EC 2.7.1.31
   ATP + Glycerate <=> 3-Phosphoglycerate + ADP  (cytosol)
   Genes: BIN_15_CDS_2291 or BIN_15_CDS_2292

15. 3-Phospho-D-glycerate:NAD+ 2-oxidoreductase, EC 1.1.1.95
   3-Phosphoglycerate + NAD <=> H+ + 3-Phosphonooxypyruvate + NADH  (cytosol)
   Genes: BIN_15_CDS_3127

16. choline dehydrogenase, EC 1.1.1.1
   Choline + NAD <=> H+ + Betaine aldehyde + NADH  (cytosol)
   Genes: BIN_15_CDS_844 or BIN_15_CDS_1909

Subsystem: Glycine, serine and threonine metabolism